AGORA2 Escherichia coli 042: O-glycan degradation
Organism: Escherichia coli 042
5 reactions and 2 genes.

1. GD1b synthase
   CMP-N-acetyl-beta-neuraminate(2-) + ganglioside GM1 <=> CMP + GD1b + H+  (cytosol)
   Genes: EC042_RS02400

2. GD2 synthase
   N-Acetyl-D-galactosaminyl-1,4-beta-N-acetylneuraminyl-2,3-alpha-D- galactosyl-1,4-beta-D-glucosylceramide + CMP-N-acetyl-beta-neuraminate(2-) <=> CMP + GD2 + H+  (cytosol)
   Genes: EC042_RS02400

3. GQ1 synthase
   CMP-N-acetyl-beta-neuraminate(2-) + GT1a <=> CMP + GQ1 + H+  (cytosol)
   Genes: EC042_RS02400

4. GT1b synthase
   CMP-N-acetyl-beta-neuraminate(2-) + N-acetylneuraminosyl-D-galactosyl-N-acetyl-D-galactosaminyl-(N-acetylneuraminosyl)-D-galactosyl-D-glucosylceramide dianion <=> CMP + GT1b + H+  (cytosol)
   Genes: EC042_RS02400

5. Sialidase, Cytosol (Neu2)
   GT1b + H2O => N-acetylneuraminate + GD1b  (cytosol)
   Genes: WP_000871518.1